One subsystem of The modle of strain K12 (y1zh2/the-GEM-of-Kosakonia), a genome-scale metabolic model of an organism or community that the file does not name: 6 reactions and 17 genes.
The model file names no subsystems; reactions are grouped by the subsystem or pathway that their identifiers have in BiGG, VMH, KEGG or MetaCyc, so a group may be only a fragment of its pathway.

- H+ + D-Lactaldehyde + NADH => (R)-Propane-1,2-diol + NAD+ in the cytosol. Lacaldehyde reductase (R-propane-1,2-diol forming) (EC 1.1.1.77), no gene assigned. Rhea 23872, 23873; KEGG R03080; MetaNetX MNXR95713.
- Dihydroxyacetone phosphate => Methylglyoxal + Phosphate in the cytosol. Methylglyoxal synthase (EC 4.2.3.3), encoded by orf02791 (can also be spontaneous). Rhea 17937, 17938; KEGG R01016; MetaNetX MNXR101551.
- H+ + Methylglyoxal + NADPH => Acetol cytosol + NADP+ in the cytosol. Aldose reductase (methylglyoxal) (EC 1.1.1.-), encoded by orf00614 or orf00615 or orf00627 or orf00791 or orf01252 or orf02085 or orf02443 or orf02547 or orf02597 or orf03136 or orf03483. Rhea 27986, 27987; KEGG R02528; MetaNetX MNXR95788.
- H2O + Methylglyoxal => H+ + D-Lactate in the cytosol. Glyoxalase III (EC 4.2.1.130), encoded by orf03001. Rhea 27754, 27755; KEGG R09796; MetaNetX MNXR100354.
- Reduced glutathione + Methylglyoxal => (R)-S-Lactoylglutathione in the cytosol. Lactoylglutathione lyase (EC 4.4.1.5), encoded by orf01663 or orf02447 or orf03499. Rhea 19069, 19070; KEGG R02530; MetaNetX MNXR100355.
- H2O + (R)-S-Lactoylglutathione => Reduced glutathione + H+ + D-Lactate in the cytosol. Hydroxyacylglutathione hydrolase (EC 3.1.2.6), encoded by orf03479. Rhea 25245, 25246; KEGG R01736; MetaNetX MNXR100353.

Subsystem: Methylglyoxal Metabolism